Selenocompound metabolism in Gardnerella vaginalis
Subsystem of 2702.423 (emmamglass/bacterialvaginosis_interactions), a genome-scale metabolic model of Gardnerella vaginalis. It holds 4 reactions and 11 genes.
The model file names no subsystems; reactions are grouped by the subsystem or pathway that their identifiers have in BiGG, VMH, KEGG or MetaCyc, so a group may be only a fragment of its pathway.
Identifiers like tvo:TVG1183005 are KEGG genes, often of other species, which seem to stand in for this genome's matching genes.

1. Hydrogen selenide:NADP+ oxidoreductase (rxn32752_c), EC 1.8.1.-, 1.8.1.9
   Selenite + 3 NADPH + 4 H+ ⇌ Selenide + 3 H2O + 3 NADP  (cytosol)
   Genes: tvo:TVG1183005 or gvg:HMPREF0421_20118 or tsm:ASU32_13775 or cmr:Cycma_1744

2. methaneselenol:NADP+ oxidoreductase (rxn16213_c), EC 1.8.1.9
   Methylselenic acid + 2 NADPH + 3 H+ ⇌ Methaneselenol + 2 H2O + 2 NADP  (cytosol)
   Genes: tvo:TVG1183005 or gvg:HMPREF0421_20118 or tsm:ASU32_13775 or cmr:Cycma_1744

3. ATP:selenate adenylyltransferase (rxn23129_c), EC 2.7.7.4
   Selenate + ATP ⇌ PPi + Adenylylselenate  (cytosol)
   Genes: pmob:HG718_01310 or azt:TSH58p_03810 or rpe:RPE_1761 or gak:X907_0578 or abq:ABAZ39_06030

4. 5-methyltetrahydropteroyltri-L-glutamate:L-selenohomocysteine Se-methyltransferase (rxn16206_c), EC 2.1.1.13, 2.1.1.14
   5-Methyltetrahydropteroyltri-L-glutamate + Selenohomocysteine ⇌ Tetrahydropteroyltri-L-glutamate + Selenomethionine  (cytosol)
   Genes: daa:AKL17_2636 or gvh:HMPREF9231_0819

Genes: tvo:TVG1183005, gvg:HMPREF0421_20118, tsm:ASU32_13775, cmr:Cycma_1744, pmob:HG718_01310, azt:TSH58p_03810, rpe:RPE_1761, gak:X907_0578, abq:ABAZ39_06030, daa:AKL17_2636, gvh:HMPREF9231_0819